Pathway: Benzoate degradation - Bacillus anthracis Sterne
KEGG pathway bat00362
Organism: Bacillus anthracis Sterne (Prokaryotes > Bacteria > Bacilli > Bacillus)
Genes are placed on KEGG's reference pathway by orthology. The organism may not use every step.
Class: Metabolism > Xenobiotics biodegradation and metabolism

Reactions
  Catechol => 2-Hydroxymuconate semialdehyde. Catechol + Oxygen <=> 2-Hydroxymuconate semialdehyde (R00816, EC 1.13.11.2). Catalysed by catechol 2,3-dioxygenase: BAS3326, BAS4255, glyoxase (BAS4256).
  2-Hydroxymuconate <=> gamma-Oxalocrotonate (R03966, EC 5.3.2.6). Catalysed by 4-oxalocrotonate tautomerase: BAS5226.
  3-Oxoadipyl-CoA => Succinyl-CoA + Acetyl-CoA. Succinyl-CoA + Acetyl-CoA <=> CoA + 3-Oxoadipyl-CoA (R00829, EC 2.3.1.16). Catalysed by acetyl-CoA acyltransferase: BAS4876.
  2-Carboxy-2,5-dihydro-5-oxofuran-2-acetate <=> 2-Oxo-2,3-dihydrofuran-5-acetate. 2-Carboxy-2,5-dihydro-5-oxofuran-2-acetate <=> 2-Oxo-2,3-dihydrofuran-5-acetate + CO2 (R03470, EC 4.1.1.44). Catalysed by 4-carboxymuconolactone decarboxylase: BAS1800.
  3-Hydroxypimeloyl-CoA => 3-Oxopimeloyl-CoA. 3-Hydroxypimeloyl-CoA + NAD+ <=> 3-Oxopimeloyl-CoA + NADH + H+ (R05305, EC 1.1.1.35). Catalysed by 3-hydroxyacyl-CoA dehydrogenase: BAS4877.
  3-Oxopimeloyl-CoA => Glutaryl-CoA. 3-Oxopimeloyl-CoA + CoA <=> Glutaryl-CoA + Acetyl-CoA (R05586, EC 2.3.1.16). Catalysed by acetyl-CoA acyltransferase: BAS4876.
  Crotonoyl-CoA => (S)-3-Hydroxybutanoyl-CoA. (S)-3-Hydroxybutanoyl-CoA <=> Crotonoyl-CoA + H2O (R03026, EC 4.2.1.17). Catalysed by enoyl-CoA hydratase: BAS4420.
  (S)-3-Hydroxybutanoyl-CoA => Acetoacetyl-CoA. (S)-3-Hydroxybutanoyl-CoA + NADP+ <=> Acetoacetyl-CoA + NADPH + H+ (R01976, EC 1.1.1.157). Catalysed by 3-hydroxybutyryl-CoA dehydrogenase: BAS5192.
  Acetoacetyl-CoA => Acetyl-CoA. 2 Acetyl-CoA <=> CoA + Acetoacetyl-CoA (R00238, EC 2.3.1.16, 2.3.1.9). Catalysed by acetyl-CoA C-acetyltransferase: BAS3418, BAS3932, BAS5193; acetyl-CoA acyltransferase: BAS4876.
  3-Sulfocatechol => 2-Hydroxymuconate. 3-Sulfocatechol + Oxygen + H2O <=> 2-Hydroxymuconate + Sulfite (R07795, EC 1.13.11.2). Catalysed by catechol 2,3-dioxygenase: BAS3326, BAS4255, glyoxase.
